A KEGG organism pathway
Organism: Escherichia coli O9 HS (commensal) (Prokaryotes > Bacteria > Enterobacteria > Escherichia)
Genes are placed on KEGG's reference pathway by orthology. The organism may not use every step.

Genes:
* lacZ (EcHS_A0408): beta-galactosidase [K01190; EC 3.2.1.23]
* ebgA (EcHS_A3258): beta-galactosidase, subunit alpha [K12111; EC 3.2.1.23]
* ebgC (EcHS_A3259): evolved beta-galactosidase, beta subunit [K12112]

This pathway is Other glycan degradation - Escherichia coli O9 HS (commensal).
KEGG pathway ecx00511
Class: Metabolism > Glycan biosynthesis and metabolism
